Ubiquinone and other terpenoid-quinone biosynthesis in Helicobacter pylori Hp P 8b
Subsystem of AGORA2 Helicobacter pylori Hp P 8b, a genome-scale metabolic model of Helicobacter pylori Hp P 8b, version 2.01. It holds 19 reactions and 8 genes.
Reactions are grouped by the subsystem they have in other AGORA2 strains.

reaction | equation | compartment | EC | gene rule | PMID
AMMQT8r: S-adenosylmethione:2-demthylmenaquinone methyltransferase (menaquinone 8) | 2-Demethylmenaquinone 8 + S-Adenosyl-L-methionine <=> S-Adenosyl-L-homocysteine + H+ + Menaquinone 8 | cytoplasm | - | 992105.3.1542.peg | -
CHDHR: Chorismate dehydratase | chorismate => 3-[(1-Carboxyvinyl)oxy]benzoate + H2O | cytoplasm | - | 992105.3.848.peg | -
ADXFTSNT: Aminodeoxyfutalosine synthase | 3-[(1-Carboxyvinyl)oxy]benzoate + S-Adenosyl-L-methionine + H2O => 6-Amino-6-deoxyfutalosine + Bicarbonate + L-methionine | cytoplasm | - | 992105.3.713.peg | -
ADXFTDA: Aminodeoxyfutalosine deaminase | 6-Amino-6-deoxyfutalosine + H2O => Futalosinate + Ammonium | cytoplasm | - | 992105.3.187.peg | -
FTHD: Futalosine hydrolase | Futalosinate + H2O => Dehypoxanthine futalosinate + Hypoxanthine | cytoplasm | - | 992105.3.187.peg | -
DXFTOR: Dehypoxanthine futalosine:S-adenosyl-L-methionine oxidoreductase (cyclizing) | S-Adenosyl-L-methionine + Dehypoxanthine futalosinate => Cyclic dehypoxanthine futalosine + 5-Deoxyadenosine + H+ + L-methionine | cytoplasm | - | 992105.3.715.peg | -
DH6NPHS: 1,4-dihydroxy-6-naphthoate synthase (predicted reaction) | Cyclic dehypoxanthine futalosine => 1,4-dihydroxy-6-naphthoate + D-Glyceraldehyde | cytoplasm | - | 992105.3.251.peg | -
DH6NAOT4: 1,4-dihydroxy-6-naphthoate octaprenyltransferase (predicted reaction) | 1,4-dihydroxy-6-naphthoate + H+ + all-trans-Octaprenyl diphosphate => 2-Demethylmenaquinol 8 + CO2 + Diphosphate | cytoplasm | - | 992105.3.1142.peg or 992105.3.1454.peg | -
AMMQLT8: S-adenosylmethione:2-demthylmenaquinole methyltransferase (menaquinone 8) | 2-Demethylmenaquinol 8 + S-Adenosyl-L-methionine => S-Adenosyl-L-homocysteine + H+ + Menaquinol 8 | cytoplasm | 2.1.1.163 | - | -
ADXFTNS: Aminodeoxyfutalosine nucleosidase | 6-Amino-6-deoxyfutalosine + H2O => Adenine + Dehypoxanthine futalosinate + H+ | cytoplasm | - | 992105.3.187.peg | -
CHRPL: Chorismate pyruvate lyase | chorismate => 4-hydroxybenzoate + Pyruvate | cytoplasm | 4.1.3.40 | - | -
HBZOPT: Hydroxybenzoate octaprenyltransferase | 4-hydroxybenzoate + all-trans-Octaprenyl diphosphate => 3-Octaprenyl-4-hydroxybenzoate + Diphosphate | cytoplasm | 2.5.1.39 | - | -
OPHBDC: Octaprenyl-hydroxybenzoate decarboxylase | 3-Octaprenyl-4-hydroxybenzoate + H+ => 2-Octaprenylphenol + CO2 | cytoplasm | 4.1.1.- | - | -
OPHHX3: 2-Octaprenylphenol hydroxylase (anaerobic) | 2-Octaprenylphenol + 2 ATP + 3 H2O + NAD+ => 2-Octaprenyl-6-hydroxyphenol + 2 ADP + 3 H+ + NADH + 2 phosphate | cytoplasm | - | - | -
OHPHM: 2-octaprenyl-6-hydroxyphenol methylase | 2-Octaprenyl-6-hydroxyphenol + S-Adenosyl-L-methionine => 2-Octaprenyl-6-methoxyphenol + S-Adenosyl-L-homocysteine + H+ | cytoplasm | 2.1.1.222, 2.1.1.64 | - | -
OMPHHX3: 2-octaprenyl-6-methoxyphenol hydroxylase (anaerobic) | 2-Octaprenyl-6-methoxyphenol + 2 ATP + 3 H2O + NAD+ => 2-Octaprenyl-6-methoxy-1,4-benzoquinol + 2 ADP + 3 H+ + NADH + 2 phosphate | cytoplasm | 1.14.13.- | - | -
OMBZLM: 2-Octaprenyl-6-methoxy-benzoquinol methylase | 2-Octaprenyl-6-methoxy-1,4-benzoquinol + S-Adenosyl-L-methionine => 2-Octaprenyl-3-methyl-6-methoxy- 1,4-benzoquinol + S-Adenosyl-L-homocysteine + H+ | cytoplasm | 2.1.1.201 | - | -
OMMBLHX3: 2-Octaprenyl-3-methyl-6-methoxy-1,4-benzoquinol hydroxylase (anaerobic) | 2-Octaprenyl-3-methyl-6-methoxy- 1,4-benzoquinol + 2 ATP + 3 H2O + NAD+ => 2-Octaprenyl-3-methyl-5-hydroxy-6-methoxy-1,4-benzoquinol + 2 ADP + 3 H+ + NADH + 2 phosphate | cytoplasm | 1.14.13.- | - | -
DMQMT: 3-Dimethylubiquinonol 3-methyltransferase | 2-Octaprenyl-3-methyl-5-hydroxy-6-methoxy-1,4-benzoquinol + S-Adenosyl-L-methionine => S-Adenosyl-L-homocysteine + H+ + Ubiquinol-8 | cytoplasm | 2.1.1.64 | - | -

Genes: 992105.3.187.peg, 992105.3.713.peg, 992105.3.1542.peg, 992105.3.848.peg, 992105.3.1142.peg, 992105.3.1454.peg, 992105.3.251.peg, 992105.3.715.peg